Pathway: Valine, leucine and isoleucine biosynthesis - Vibrio cholerae O1 El Tor N16961
KEGG pathway vch00290
Organism: Vibrio cholerae O1 El Tor N16961 (Prokaryotes > Bacteria > other Gammaproteobacteria > Vibrio)
Genes are placed on KEGG's reference pathway by orthology. The organism may not use every step.
Class: Metabolism > Amino acid metabolism

Valine/isoleucine biosynthesis, pyruvate => valine / 2-oxobutanoate => isoleucine (module M00019, complete in this genome)
1) Pyruvate => (S)-2-Acetolactate. (S)-2-Acetolactate + CO2 <=> 2 Pyruvate (R00226, EC 2.2.1.6). Catalysed by acetolactate synthase I/II/III large subunit: VC_0031, VC_1590, VC_2483; acetolactate synthase I/III small subunit: VC_2482; acetolactate synthase II small subunit: VC_0030.
2) (S)-2-Acetolactate <=> 3-Hydroxy-3-methyl-2-oxobutanoic acid (R05071, EC 1.1.1.86). Catalysed by ketol-acid reductoisomerase: VC_0162.
3) 3-Hydroxy-3-methyl-2-oxobutanoic acid <=> (R)-2,3-Dihydroxy-3-methylbutanoate. (R)-2,3-Dihydroxy-3-methylbutanoate + NADP+ <=> 3-Hydroxy-3-methyl-2-oxobutanoic acid + NADPH + H+ (R04440, EC 1.1.1.86). Catalysed by ketol-acid reductoisomerase: VC_0162.
  Alternative to steps 2-3: (S)-2-Acetolactate => (R)-2,3-Dihydroxy-3-methylbutanoate. (R)-2,3-Dihydroxy-3-methylbutanoate + NADP+ <=> (S)-2-Acetolactate + NADPH + H+ (R04439, EC 1.1.1.86). Catalysed by ketol-acid reductoisomerase: VC_0162.
4) (R)-2,3-Dihydroxy-3-methylbutanoate => 3-Methyl-2-oxobutanoic acid. (R)-2,3-Dihydroxy-3-methylbutanoate <=> 3-Methyl-2-oxobutanoic acid + H2O (R04441, EC 4.2.1.9). Catalysed by dihydroxy-acid dehydratase: VC_0028.
5) 3-Methyl-2-oxobutanoic acid => L-Valine. L-Valine + 2-Oxoglutarate <=> 3-Methyl-2-oxobutanoic acid + L-Glutamate (R01214, EC 2.6.1.42). Catalysed by branched-chain amino acid aminotransferase: VC_0029.
6) New starting compound: 2-Oxobutanoate => (S)-2-Aceto-2-hydroxybutanoate. Pyruvate + 2-Oxobutanoate <=> (S)-2-Aceto-2-hydroxybutanoate + CO2 (R08648, EC 2.2.1.6). Catalysed by acetolactate synthase I/II/III large subunit: VC_0031, VC_1590, VC_2483; acetolactate synthase I/III small subunit: VC_2482; acetolactate synthase II small subunit: VC_0030.
7) (S)-2-Aceto-2-hydroxybutanoate <=> (R)-3-Hydroxy-3-methyl-2-oxopentanoate (R05069, EC 1.1.1.86). Catalysed by ketol-acid reductoisomerase: VC_0162.
8) (R)-3-Hydroxy-3-methyl-2-oxopentanoate <=> (R)-2,3-Dihydroxy-3-methylpentanoate. (R)-2,3-Dihydroxy-3-methylpentanoate + NADP+ <=> (R)-3-Hydroxy-3-methyl-2-oxopentanoate + NADPH + H+ (R05068, EC 1.1.1.86). Catalysed by ketol-acid reductoisomerase: VC_0162.
9) (R)-2,3-Dihydroxy-3-methylpentanoate => (S)-3-Methyl-2-oxopentanoic acid. (R)-2,3-Dihydroxy-3-methylpentanoate <=> (S)-3-Methyl-2-oxopentanoic acid + H2O (R05070, EC 4.2.1.9). Catalysed by dihydroxy-acid dehydratase: VC_0028.
10) (S)-3-Methyl-2-oxopentanoic acid => L-Isoleucine. L-Isoleucine + 2-Oxoglutarate <=> (S)-3-Methyl-2-oxopentanoic acid + L-Glutamate (R02199, EC 2.6.1.42). Catalysed by branched-chain amino acid aminotransferase: VC_0029.

Leucine biosynthesis, 2-oxoisovalerate => 2-oxoisocaproate (module M00432, complete in this genome)
1) 3-Methyl-2-oxobutanoic acid + Acetyl-CoA => alpha-Isopropylmalate. alpha-Isopropylmalate + CoA <=> Acetyl-CoA + 3-Methyl-2-oxobutanoic acid + H2O (R01213, EC 2.3.3.13). Catalysed by 2-isopropylmalate synthase: VC_2490.
2) alpha-Isopropylmalate <=> (2R,3S)-3-Isopropylmalate. alpha-Isopropylmalate <=> 2-Isopropylmaleate + H2O (R03968, EC 4.2.1.33). Catalysed by 3-isopropylmalate/(R)-2-methylmalate dehydratase large subunit: VC_2492; 3-isopropylmalate/(R)-2-methylmalate dehydratase small subunit: VC_2493. Then: (2R,3S)-3-Isopropylmalate <=> 2-Isopropylmaleate + H2O (R04001, EC 4.2.1.33). Catalysed by 3-isopropylmalate/(R)-2-methylmalate dehydratase large subunit: VC_2492; 3-isopropylmalate/(R)-2-methylmalate dehydratase small subunit: VC_2493.
3) (2R,3S)-3-Isopropylmalate => 4-Methyl-2-oxopentanoate. (2R,3S)-3-Isopropylmalate + NAD+ <=> (2S)-2-Isopropyl-3-oxosuccinate + NADH + H+ (R04426, EC 1.1.1.85). Catalysed by 3-isopropylmalate dehydrogenase: VC_2491. Then: 4-Methyl-2-oxopentanoate + CO2 <=> (2S)-2-Isopropyl-3-oxosuccinate (R01652). Non-enzymatic.

Isoleucine biosynthesis, pyruvate => 2-oxobutanoate (module M00535, partly present)
1) Pyruvate => (R)-2-Methylmalate. Reaction R07399. No gene is listed for this step.
2) (R)-2-Methylmalate => 2-Methylmaleate. (R)-2-Methylmalate <=> 2-Methylmaleate + H2O (R03896, EC 4.2.1.35). Catalysed by 3-isopropylmalate/(R)-2-methylmalate dehydratase large subunit: VC_2492; 3-isopropylmalate/(R)-2-methylmalate dehydratase small subunit: VC_2493.
3) 2-Methylmaleate => D-erythro-3-Methylmalate. 2-Methylmaleate + H2O <=> D-erythro-3-Methylmalate (R03898, EC 4.2.1.35). Catalysed by 3-isopropylmalate/(R)-2-methylmalate dehydratase large subunit: VC_2492; 3-isopropylmalate/(R)-2-methylmalate dehydratase small subunit: VC_2493.
4) D-erythro-3-Methylmalate => 2-Oxobutanoate. 2-Oxobutanoate + CO2 + NADH + H+ <=> D-erythro-3-Methylmalate + NAD+ (R00994, EC 1.1.1.85). Catalysed by 3-isopropylmalate dehydrogenase: VC_2491.

Further reactions
  L-Threonine => 2-Oxobutanoate. L-Threonine <=> 2-Oxobutanoate + Ammonia (R00996, EC 4.3.1.19). Catalysed by threonine dehydratase: VC_0027.
  3-Methyl-2-oxobutanoic acid <=> L-Valine. L-Valine + Pyruvate <=> 3-Methyl-2-oxobutanoic acid + L-Alanine (R01215, EC 2.6.1.66). Catalysed by valine--pyruvate aminotransferase: VC_0019; alanine-synthesizing transaminase: VC_1977.
  L-Leucine <=> 4-Methyl-2-oxopentanoate. L-Leucine + 2-Oxoglutarate <=> 4-Methyl-2-oxopentanoate + L-Glutamate (R01090, EC 2.6.1.42). Catalysed by branched-chain amino acid aminotransferase: VC_0029.

Compounds on the reference map, across all species
Pyruvate; Acetyl-CoA; 2-Oxobutanoate; L-Leucine; 3-Methyl-2-oxobutanoic acid; L-Valine; L-Threonine; 4-Methyl-2-oxopentanoate; L-Isoleucine; (S)-3-Methyl-2-oxopentanoic acid; 2-Methylmaleate; alpha-Isopropylmalate; (R)-2-Methylmalate; 2-Isopropylmaleate; 3-Hydroxy-3-methyl-2-oxobutanoic acid; (2S)-2-Isopropyl-3-oxosuccinate; (R)-2,3-Dihydroxy-3-methylbutanoate; (2R,3S)-3-Isopropylmalate; (S)-2-Aceto-2-hydroxybutanoate; (R)-2,3-Dihydroxy-3-methylpentanoate; (S)-2-Acetolactate; D-erythro-3-Methylmalate; (R)-3-Hydroxy-3-methyl-2-oxopentanoate

Modules complete in this genome
  Valine/isoleucine biosynthesis, pyruvate => valine / 2-oxobutanoate => isoleucine (M00019)
  Isoleucine biosynthesis, threonine => 2-oxobutanoate => isoleucine (M00570)
  Leucine biosynthesis, 2-oxoisovalerate => 2-oxoisocaproate (M00432)

Related pathways
  Glycine, serine and threonine metabolism; Valine, leucine and isoleucine degradation; Pyruvate metabolism
